Fructose and mannose metabolism in an organism or community that the file does not name
Subsystem of Skeletal Muscle ['T1(81429)'] (ACabbia/tissueModels-distance), a genome-scale metabolic model of an organism or community that the file does not name. It holds 12 reactions and 17 genes.
The model file names no subsystems; reactions are grouped by the subsystem or pathway that their identifiers have in BiGG, VMH, KEGG or MetaCyc, so a group may be only a fragment of its pathway.

- ATP(4-) + L-fucose => ADP(3-) + L-fucopyranose 1-phosphate + H+ in the cytoplasm. Fucokinase (EC 2.7.1.52), encoded by HGNC:29500.
- L-fucopyranose 1-phosphate + GTP(4-) + H+ <=> GDP-L-fucose(2-) + diphosphate(3-) in the cytoplasm. fucose-1-phosphate guanylyltransferase (EC 2.7.7.30), encoded by HGNC:19661 or HGNC:3825.
- GDP-4-dehydro-6-deoxy-alpha-D-mannose(2-) + H+ + NADPH(4-) => GDP-L-fucose(2-) + NADP(3-) in the cytoplasm. GDP-L-fucose synthase (EC 1.1.1.271), encoded by HGNC:12390.
- D-glucopyranose + H+ + NADPH(4-) => NADP(3-) + sorbitol in the cytoplasm. aldose reductase (EC 1.1.1.19, 1.1.1.2, 1.1.1.21), encoded by HGNC:380 or HGNC:381 or HGNC:389.
- NAD(1-) + sorbitol => D-fructose + H+ + NADH(2-) in the cytoplasm. sorbitol dehydrogenase (EC 1.1.1.14, 1.1.1.15), encoded by HGNC:11184.
- D-fructose + ITP(3-) => D-fructose 6-phosphate(2-) + H+ + IDP(3-) in the cytoplasm. Glycolysis / Glyconeogenesis EC:2.7.1.1, encoded by HGNC:4922 or HGNC:4923 or HGNC:4925.
- ATP(4-) + D-fructose 6-phosphate(2-) => ADP(3-) + beta-D-fructofuranose 2,6-bisphosphate(4-) + H+ in the cytoplasm. 6-phosphofructo-2-kinase (EC 2.7.1.105), encoded by HGNC:8872 or HGNC:8873 or HGNC:8874 or HGNC:8875.
- beta-D-fructofuranose 2,6-bisphosphate(4-) + H2O => D-fructose 6-phosphate(2-) + phosphate in the cytoplasm. Fructose-2,6-bisphosphate 2-phosphatase (EC 3.1.3.46), encoded by HGNC:3606 or HGNC:3607 or HGNC:8872 or HGNC:8873 or HGNC:8874 or HGNC:8875.
- dATP(4-) + D-fructose => dADP(3-) + D-fructose 6-phosphate(2-) + H+ in the cytoplasm. Glycolysis / Glyconeogenesis EC:2.7.1.1, encoded by HGNC:4922 or HGNC:4923 or HGNC:4925.
- ATP(4-) + D-glyceraldehyde => ADP(3-) + glyceraldehyde 3-phosphate(2-) + H+ in the cytoplasm. triokinase (EC 2.7.1.28), no gene assigned.
- ITP(3-) + D-mannose => H+ + IDP(3-) + D-mannose 6-phosphate in the cytoplasm. Glycolysis / Glyconeogenesis EC:2.7.1.1, encoded by HGNC:4922 or HGNC:4923 or HGNC:4925.
- dATP(4-) + D-mannose => dADP(3-) + H+ + D-mannose 6-phosphate in the cytoplasm. Glycolysis / Glyconeogenesis EC:2.7.1.1, encoded by HGNC:4922 or HGNC:4923 or HGNC:4925.

Genes: HGNC:19661, HGNC:3825, HGNC:3606, HGNC:3607, HGNC:8872, HGNC:8873, HGNC:8874, HGNC:8875, HGNC:29500, HGNC:12390, HGNC:11184, HGNC:380, HGNC:381, HGNC:389, HGNC:4922, HGNC:4923, HGNC:4925